Generated by homology with MetaCyc database (JunGeng/Microbiota-D3): 1,3-propanediol biosynthesis (engineered)
Organism: Ruminococcus bromii
4 reactions and 6 genes.

1. glucokinase;alpha-D-glucopyranose 6-kinase;ATP:D-glucose 6-phosphotransferase;hexokinase, EC 2.7.1.1, 2.7.1.2
   ATP + D-Glucose → ADP + D-glucose-6-phosphate + H+  (system)
   Genes: WP_092975129.1

2. phosphohexose isomerase;phosphoglucose isomerase;glucose-6-phosphate isomerase;Glucose-6-phosphate isomerase;glucose 6-phosphate isomerase, EC 5.3.1.9
   D-glucose-6-phosphate ⇌ beta-D-fructofuranose 6-phosphate  (system)
   Genes: WP_092976013.1

3. 6-phosphofructokinase;6-phosphofructose kinase, EC 2.7.1.11
   ATP + beta-D-fructofuranose 6-phosphate → ADP + beta-D-fructose 1,6-bisphosphate + H+  (system)
   Genes: WP_092973905.1 or WP_092973930.1 or WP_092978154.1

4. fructose-bisphosphate aldolase;fructose-1,6-bisphosphate aldolase;D-fructose-1,6-bisphosphate D-glyceraldehyde-3-phosphate-lyase (glycerone-phosphate-forming);fructose bisphosphate aldolase;D-fructose 1,6-bisphosphate aldolase, EC 4.1.2.13
   beta-D-fructose 1,6-bisphosphate ⇌ glycerone phosphate + D-glyceraldehyde 3-phosphate  (system)
   Genes: WP_092978999.1

Genes: WP_092975129.1, WP_092978999.1, WP_092973905.1, WP_092973930.1, WP_092978154.1, WP_092976013.1